Streptomycin biosynthesis in Methylomonas koyamae
Subsystem of mko_add_c0_from_modelseed (xinlia/BuildGEM), a genome-scale metabolic model of Methylomonas koyamae. It holds 7 reactions.
The model file names no subsystems; reactions are grouped by the subsystem or pathway that their identifiers have in BiGG, VMH, KEGG or MetaCyc, so a group may be only a fragment of its pathway.

1. alpha-D-glucose 1,6-phosphomutase (rxn12204_c0), EC 5.4.2.2
   Glucose-1-phosphate <=> beta-D-Glucose 6-phosphate  (cytosol)

2. ATP:D-glucose 6-phosphotransferase (rxn00216_c0), EC 2.7.1.1, 2.7.1.2
   ATP + D-Glucose => ADP + H+ + D-glucose-6-phosphate  (cytosol)

3. 1D-myo-Inositol 3-phosphate phosphohydrolase (rxn00883_c0), EC 3.1.3.25
   Inositol 3-phosphate + H2O => L-Inositol + Phosphate  (cytosol)

4. dTDP-6-deoxy-L-mannose:NADP+ 4-oxidoreductase (rxn02003_c0), EC 1.1.1.133
   dTDP-rhamnose + NADP => dTDP-4-oxo-L-rhamnose + NADPH + H+  (cytosol)

5. dTTP:alpha-D-glucose-1-phosphate thymidylyltransferase (rxn01675_c0), EC 2.7.7.24
   Glucose-1-phosphate + TTP => PPi + dTDPglucose  (cytosol)

6. dTDPglucose 4,6-hydro-lyase (rxn01997_c0), EC 4.2.1.46
   dTDPglucose => H2O + dTDP-4-oxo-6-deoxy-D-glucose  (cytosol)

7. dTDP-4-dehydro-6-deoxy-D-glucose 3,5-epimerase (rxn02000_c0), EC 5.1.3.13
   dTDP-4-oxo-6-deoxy-D-glucose => dTDP-4-oxo-L-rhamnose  (cytosol)